AGORA 1.03 Micromonospora aurantiaca ATCC 27029: Biotin metabolism
Organism: Micromonospora aurantiaca ATCC 27029
7 reactions and 10 genes.

- L-alanine + H+ + Pimeloyl-CoA <-> 8-Amino-7-oxononanoate + CO2 + CoA in the cytosol. 8-amino-7-oxononanoate synthase (EC 2.3.1.47), encoded by g.2745.peg.111.
- 8-Amino-7-oxononanoate + S-Adenosyl-L-methionine <-> S-Adenosyl-4-methylthio-2-oxobutanoate + 7,8-Diaminononanoate in the cytosol. adenosylmethionine-8-amino-7-oxononanoate transaminase (EC 2.6.1.62), encoded by 644283.3.peg.2429 or 644283.3.peg.3477.
- ATP + CO2 + 7,8-Diaminononanoate -> ADP + Dethiobiotin + 3 H+ + phosphate in the cytosol. dethiobiotin synthase (EC 6.3.3.3), encoded by 644283.3.peg.2883.
- S-Adenosyl-L-methionine + Dethiobiotin + Sulfur -> Biotin + 5-Deoxyadenosine + H+ + L-methionine in the cytosol. Biotin synthase (EC 2.8.1.6), encoded by 644283.3.peg.2881.
- L-alanine + H+ + Pimeloyl-ACP <-> 8-Amino-7-oxononanoate + acyl carrier protein + CO2 in the cytosol. 8-amino-7-oxononanoate synthase (pimeloyl-ACP) (EC 2.3.1.47), encoded by 644283.3.peg.2882.
- Holocarboxylase (biotin covalent bound to Lys residue of apoC) + ATP + Bicarbonate -> ADP + Carboxybiotin-carboxyl-carrier protein + H+ + phosphate in the cytosol. biotin-carboxyl-carrier-protein:carbon-dioxide ligase (ADP-forming), encoded by unknown gene and (g.2745.peg.6215 or g.2745.peg.2590) and unknown gene and (g.2745.peg.2930 or g.2745.peg.6215).
- Biocytin + H2O -> Biotin + L-lysinium(1+) in the cytosol. Biotinidase (Biotin) (EC 3.5.1.12), encoded by g.2745.peg.4955.

Genes: 644283.3.peg.2429, 644283.3.peg.3477, g.2745.peg.111, 644283.3.peg.2882, g.2745.peg.6215, g.2745.peg.2590, g.2745.peg.2930, g.2745.peg.4955, 644283.3.peg.2881, 644283.3.peg.2883